menaquinol-6 biosynthesis in an organism or community that the file does not name
Subsystem of filtered-Reactions.tbl (DriesClose/Validation-PaRMMoSaHN), a genome-scale metabolic model of an organism or community that the file does not name. It holds 3 reactions and 1 gene.

1. rxn04674 (rxn04674_c0), EC 2.1.1.163
   S-Adenosyl-L-methionine + Demethylphylloquinone -> H+ + S-Adenosyl-homocysteine + Vitamin K1  (cytosol)
   Genes: EABAIN_09005

2. S-adenosylmethione:2-demthylmenaquinole methyltransferase (menaquinone 8) (rxn08130_c0), EC 2.1.1.163
   S-Adenosyl-L-methionine + 2-Demethylmenaquinol 8 -> H+ + S-Adenosyl-homocysteine + Menaquinol 8  (cytosol)
   Genes: EABAIN_09005

3. RXN-9220 (rxn25456_c0), EC 2.1.1.163
   S-Adenosyl-L-methionine + 2-[(2E,6E,10E,14E,18E)-3,7,11,15,19,23-hexamethyltetracosa-2,6,10,14,18,22-hexaen-1-yl]naphthalene-1,4-diol -> H+ + S-Adenosyl-homocysteine + Menaquinol6  (cytosol)
   Genes: EABAIN_09005